Serinicoccus-marinus (paromita98/RECONSTRUCTION-OF-GENOME-SCALE-METABOLIC-MODEL): 4-hydroxyacetophenone degradation
Organism: Serinicoccus marinus
4 reactions and 7 genes.

- H2O + NAD + 4-Hydroxymuconic semialdehyde -> 2 H+ + NADH + Maleylacetate in the cytosol. 4-Hydroxymuconic-semialdehyde:NAD+ oxidoreductase (EC 1.2.1.61), encoded by NZ_CP043808_1_1169541_1170830 or NZ_CP043808_1_118565_117198 or NZ_CP043808_1_1233784_1234992 or NZ_CP043808_1_1243239_1244684.
- H+ + NADH + Maleylacetate -> NAD + 3-Oxoadipate in the cytosol. 3-oxoadipate:NAD+ oxidoreductase (EC 1.3.1.32), encoded by NZ_CP043808_1_1169361_1170830 or NZ_CP043808_1_118565_117198 or NZ_CP043808_1_1233613_1234986 or NZ_CP043808_1_1243233_1244681.
- H+ + NADPH + Maleylacetate -> NADP + 3-Oxoadipate in the cytosol. 3-oxoadipate:NADP+ oxidoreductase (EC 1.3.1.32), encoded by NZ_CP043808_1_1169361_1170830 or NZ_CP043808_1_118565_117198 or NZ_CP043808_1_1233613_1234986 or NZ_CP043808_1_1243233_1244681.
- H+ + NADH + 5-Methylmaleylacetate -> NAD + 2-Methyl-3-oxoadipate in the cytosol. maleylacetate reductase (EC 1.3.1.32), encoded by NZ_CP043808_1_1169361_1170830 or NZ_CP043808_1_118565_117198 or NZ_CP043808_1_1233613_1234986 or NZ_CP043808_1_1243233_1244681.

Genes: NZ_CP043808_1_1169361_1170830, NZ_CP043808_1_118565_117198, NZ_CP043808_1_1233613_1234986, NZ_CP043808_1_1243233_1244681, NZ_CP043808_1_1169541_1170830, NZ_CP043808_1_1233784_1234992, NZ_CP043808_1_1243239_1244684